One subsystem of Path2Models BMID000000140675, a genome-scale metabolic model of Bacillus anthracis str. Ames: 3 reactions and 3 genes.
The model assigns no subsystems; reactions are grouped by the KEGG pathway of their KEGG reaction, so a group may be only a fragment of its pathway. Arrows are two-way because the pipeline did not curate directions.

- H2O + hydrogen phosphonatoacetate(2-) ⇌ H(+) + acetate + phosphate in the intracellular. Phosphonoacetate phosphonohydrolase (EC 3.11.1.2), encoded by BA_5177. KEGG R00318.
- (2-aminoethyl)phosphonic acid zwitterion + pyruvate ⇌ L-alanine zwitterion + phosphonoacetaldehyde in the intracellular. (2-Aminoethyl)phosphonate:pyruvate aminotransferase (EC 2.6.1.37), encoded by BA_1341. KEGG R04152.
- H2O + phosphonoacetaldehyde ⇌ H(+) + acetaldehyde + phosphate in the intracellular. 2-Phosphonoacetaldehyde phosphonohydrolase (EC 3.11.1.1), encoded by BA_1340. KEGG R00747.

Subsystem: Phosphonate and phosphinate metabolism